A KEGG organism pathway
Organism: Qipengyuania spongiae (Prokaryotes > Bacteria > Alphaproteobacteria > Qipengyuania) (part 3 of 6)
Projected from a reference pathway through KEGG orthologs, so not all of it need apply to this organism.

## Reaction sequence 45
1. L-Proline <=> (S)-1-Pyrroline-5-carboxylate. L-Proline + Quinone <=> (S)-1-Pyrroline-5-carboxylate + Hydroquinone (R01253, EC 1.5.5.2). Catalysed by RHH-type transcriptional regulator, proline utilization regulon repressor / proline dehydrogenase / delta 1-pyrroline-5-carboxylate dehydrogenase: putA (L1F33_04820).
2. (S)-1-Pyrroline-5-carboxylate <=> L-Glutamate 5-semialdehyde. L-Glutamate 5-semialdehyde <=> (S)-1-Pyrroline-5-carboxylate + H2O (R03314). Non-enzymatic.
3. L-Glutamate 5-semialdehyde <=> L-Glutamate. L-Glutamate 5-semialdehyde + NADP+ + H2O <=> L-Glutamate + NADPH + H+ (R13148, EC 1.2.1.88). Catalysed by RHH-type transcriptional regulator, proline utilization regulon repressor / proline dehydrogenase / delta 1-pyrroline-5-carboxylate dehydrogenase: putA.

## Reaction sequence 46
1. UDP-glucose <=> UDP-glucuronate. UDP-glucose + H2O + 2 NAD+ <=> UDP-glucuronate + 2 NADH + 2 H+ (R00286, EC 1.1.1.22). Catalysed by UDPglucose 6-dehydrogenase: L1F33_05450.
2. UDP-glucuronate <=> UDP-D-galacturonate (R01385, EC 5.1.3.6). Catalysed by UDP-glucuronate 4-epimerase: L1F33_02445.

## Reaction sequence 47
1. UDP-N-acetyl-alpha-D-glucosamine <=> UDP-N-acetyl-D-mannosamine (R00420, EC 5.1.3.14). Catalysed by UDP-N-acetylglucosamine 2-epimerase (non-hydrolysing): wecB (L1F33_03545).
2. UDP-N-acetyl-D-mannosamine <=> UDP-N-acetyl-D-mannosaminouronate. UDP-N-acetyl-D-mannosamine + 2 NAD+ + H2O <=> UDP-N-acetyl-D-mannosaminouronate + 2 NADH + 2 H+ (R03317, EC 1.1.1.336). Catalysed by UDP-N-acetyl-D-mannosaminuronic acid dehydrogenase: wecC (L1F33_03550).

## Reaction sequence 48 (genes listed for only part of it)
1. Palmitoyl-CoA <=> trans-Hexadec-2-enoyl-CoA. Palmitoyl-CoA + FAD <=> trans-Hexadec-2-enoyl-CoA + FADH2 (R01279, EC 1.3.8.7). Catalysed by acyl-CoA dehydrogenase: L1F33_06585, L1F33_06845.
2. trans-Hexadec-2-enoyl-CoA <=> (S)-3-Hydroxyhexadecanoyl-CoA. (S)-3-Hydroxyhexadecanoyl-CoA <=> trans-Hexadec-2-enoyl-CoA + H2O (R04738, EC 4.2.1.17). Catalysed by enoyl-CoA hydratase: L1F33_13915.
3. (S)-3-Hydroxyhexadecanoyl-CoA <=> 3-Oxopalmitoyl-CoA. Reaction R04737. No gene is listed for this step.
4. 3-Oxopalmitoyl-CoA <=> Tetradecanoyl-CoA + Acetyl-CoA. Tetradecanoyl-CoA + Acetyl-CoA <=> CoA + 3-Oxopalmitoyl-CoA (R03991, EC 2.3.1.16). Catalysed by acetyl-CoA acyltransferase: L1F33_02215, L1F33_05640.
5. Tetradecanoyl-CoA <=> trans-Tetradec-2-enoyl-CoA. Tetradecanoyl-CoA + FAD <=> trans-Tetradec-2-enoyl-CoA + FADH2 (R03990, EC 1.3.8.7). Catalysed by acyl-CoA dehydrogenase: L1F33_06585, L1F33_06845.
6. trans-Tetradec-2-enoyl-CoA <=> (S)-3-Hydroxytetradecanoyl-CoA. (S)-3-Hydroxytetradecanoyl-CoA <=> trans-Tetradec-2-enoyl-CoA + H2O (R04740, EC 4.2.1.17). Catalysed by enoyl-CoA hydratase: L1F33_13915.
7. (S)-3-Hydroxytetradecanoyl-CoA <=> 3-Oxotetradecanoyl-CoA. Reaction R04739. No gene is listed for this step.
8. 3-Oxotetradecanoyl-CoA <=> Lauroyl-CoA + Acetyl-CoA. Lauroyl-CoA + Acetyl-CoA <=> CoA + 3-Oxotetradecanoyl-CoA (R03858, EC 2.3.1.16). Catalysed by acetyl-CoA acyltransferase: L1F33_02215, L1F33_05640.
9. Lauroyl-CoA <=> 2-trans-Dodecenoyl-CoA. Lauroyl-CoA + FAD <=> 2-trans-Dodecenoyl-CoA + FADH2 (R03857, EC 1.3.8.7). Catalysed by acyl-CoA dehydrogenase: L1F33_06585, L1F33_06845.
10. 2-trans-Dodecenoyl-CoA <=> (S)-3-Hydroxydodecanoyl-CoA. (S)-3-Hydroxydodecanoyl-CoA <=> 2-trans-Dodecenoyl-CoA + H2O (R04170, EC 4.2.1.17). Catalysed by enoyl-CoA hydratase: L1F33_13915.
11. (S)-3-Hydroxydodecanoyl-CoA <=> 3-Oxododecanoyl-CoA. Reaction R04741. No gene is listed for this step.
12. 3-Oxododecanoyl-CoA <=> Decanoyl-CoA + Acetyl-CoA. Decanoyl-CoA + Acetyl-CoA <=> CoA + 3-Oxododecanoyl-CoA (R04742, EC 2.3.1.16). Catalysed by acetyl-CoA acyltransferase: L1F33_02215, L1F33_05640.
13. Decanoyl-CoA <=> trans-Dec-2-enoyl-CoA. Decanoyl-CoA + FAD <=> trans-Dec-2-enoyl-CoA + FADH2 (R04754, EC 1.3.8.7). Catalysed by acyl-CoA dehydrogenase: L1F33_06585, L1F33_06845.
14. trans-Dec-2-enoyl-CoA <=> (S)-Hydroxydecanoyl-CoA. (S)-Hydroxydecanoyl-CoA <=> trans-Dec-2-enoyl-CoA + H2O (R04744, EC 4.2.1.17). Catalysed by enoyl-CoA hydratase: L1F33_13915.
15. (S)-Hydroxydecanoyl-CoA <=> 3-Oxodecanoyl-CoA. Reaction R04743. No gene is listed for this step.
16. 3-Oxodecanoyl-CoA <=> Octanoyl-CoA + Acetyl-CoA. Octanoyl-CoA + Acetyl-CoA <=> CoA + 3-Oxodecanoyl-CoA (R03778, EC 2.3.1.16). Catalysed by acetyl-CoA acyltransferase: L1F33_02215, L1F33_05640.
17. Octanoyl-CoA <=> trans-Oct-2-enoyl-CoA. Octanoyl-CoA + FAD <=> trans-Oct-2-enoyl-CoA + FADH2 (R03777, EC 1.3.8.7). Catalysed by acyl-CoA dehydrogenase: L1F33_06585, L1F33_06845.
18. trans-Oct-2-enoyl-CoA <=> (S)-3-Hydroxyoctanoyl-CoA. (S)-3-Hydroxyoctanoyl-CoA <=> trans-Oct-2-enoyl-CoA + H2O (R04746, EC 4.2.1.17). Catalysed by enoyl-CoA hydratase: L1F33_13915.
19. (S)-3-Hydroxyoctanoyl-CoA <=> 3-Oxooctanoyl-CoA. Reaction R04745. No gene is listed for this step.
20. 3-Oxooctanoyl-CoA <=> Hexanoyl-CoA + Acetyl-CoA. Hexanoyl-CoA + Acetyl-CoA <=> CoA + 3-Oxooctanoyl-CoA (R04747, EC 2.3.1.16). Catalysed by acetyl-CoA acyltransferase: L1F33_02215, L1F33_05640.
21. Hexanoyl-CoA <=> trans-Hex-2-enoyl-CoA. Hexanoyl-CoA + FAD <=> trans-Hex-2-enoyl-CoA + FADH2 (R04751, EC 1.3.8.7). Catalysed by acyl-CoA dehydrogenase: L1F33_06585, L1F33_06845.
22. trans-Hex-2-enoyl-CoA <=> (S)-Hydroxyhexanoyl-CoA. (S)-Hydroxyhexanoyl-CoA <=> trans-Hex-2-enoyl-CoA + H2O (R04749, EC 4.2.1.17). Catalysed by enoyl-CoA hydratase: L1F33_13915.
23. (S)-Hydroxyhexanoyl-CoA <=> 3-Oxohexanoyl-CoA. Reaction R04748. No gene is listed for this step.
24. 3-Oxohexanoyl-CoA <=> Butanoyl-CoA + Acetyl-CoA. Acetyl-CoA + Butanoyl-CoA <=> CoA + 3-Oxohexanoyl-CoA (R01177, EC 2.3.1.16, 2.3.1.9). Catalysed by acetyl-CoA C-acetyltransferase: L1F33_00230, L1F33_00260, L1F33_02215, L1F33_05640, L1F33_06835, L1F33_12080, L1F33_13195.
25. Butanoyl-CoA <=> Crotonoyl-CoA. Butanoyl-CoA + FAD <=> FADH2 + Crotonoyl-CoA (R01175, EC 1.3.8.7). Catalysed by acyl-CoA dehydrogenase: L1F33_06585, L1F33_06845.
26. Crotonoyl-CoA <=> (S)-3-Hydroxybutanoyl-CoA. (S)-3-Hydroxybutanoyl-CoA <=> Crotonoyl-CoA + H2O (R03026, EC 4.2.1.17). Catalysed by enoyl-CoA hydratase: L1F33_13915.
27. (S)-3-Hydroxybutanoyl-CoA <=> Acetoacetyl-CoA. Reaction R01975. No gene is listed for this step.
28. Acetoacetyl-CoA <=> Acetyl-CoA. 2 Acetyl-CoA <=> CoA + Acetoacetyl-CoA (R00238, EC 2.3.1.16, 2.3.1.9). Catalysed by acetyl-CoA C-acetyltransferase: L1F33_00230, L1F33_00260, L1F33_02215, L1F33_05640, L1F33_06835, L1F33_12080, L1F33_13195.

## Reaction sequence 49 (genes listed for only part of it)
1. CO2 + D-Ribulose 1,5-bisphosphate <=> 3-Phospho-D-glycerate. Reaction R00024. No gene is listed for this step.
2. 3-Phospho-D-glycerate <=> 3-Phospho-D-glyceroyl phosphate. Reaction R01512 (L1F33_12450), as in step 4 of reaction sequence 9.
3. 3-Phospho-D-glyceroyl phosphate <=> D-Glyceraldehyde 3-phosphate. Reaction R01061 (gap), as in step 5 of reaction sequence 9.
4. D-Glyceraldehyde 3-phosphate <=> Glycerone phosphate. Reaction R01015 (tpiA), as in step 6 of reaction sequence 9.
5. D-Glyceraldehyde 3-phosphate + Glycerone phosphate <=> D-Fructose 1,6-bisphosphate. Reaction R01068 (L1F33_12445), as in step 7 of reaction sequence 9.
6. D-Fructose 1,6-bisphosphate <=> D-Fructose 6-phosphate. Reaction R00762 (glpX), as in step 8 of reaction sequence 9.
7. D-Fructose 6-phosphate + D-Glyceraldehyde 3-phosphate <=> D-Erythrose 4-phosphate + D-Xylulose 5-phosphate. Reaction R01067 (tkt), as in step 1 of reaction sequence 22.
8. D-Erythrose 4-phosphate + Glycerone phosphate <=> Sedoheptulose 1,7-bisphosphate. Sedoheptulose 1,7-bisphosphate <=> Glycerone phosphate + D-Erythrose 4-phosphate (R01829, EC 4.1.2.13). Catalysed by fructose-bisphosphate aldolase, class I: L1F33_12445.
9. From the product of step 7: D-Erythrose 4-phosphate + D-Fructose 6-phosphate <=> Sedoheptulose 7-phosphate + D-Glyceraldehyde 3-phosphate. Reaction R08575 (fsa), as in step 2 of reaction sequence 22.
10. From the product of step 8: Sedoheptulose 1,7-bisphosphate <=> Sedoheptulose 7-phosphate. Sedoheptulose 1,7-bisphosphate + H2O <=> Sedoheptulose 7-phosphate + Orthophosphate (R01845, EC 3.1.3.11, 3.1.3.37). Catalysed by fructose-1,6-bisphosphatase II / sedoheptulose-1,7-bisphosphatase: glpX.
11. Sedoheptulose 7-phosphate + D-Glyceraldehyde 3-phosphate <=> D-Ribose 5-phosphate + D-Xylulose 5-phosphate. Reaction R01641 (tkt), as in step 3 of reaction sequence 22.
12. D-Ribose 5-phosphate <=> D-Ribulose 5-phosphate. Reaction R01056 (rpiB), as in step 5 of reaction sequence 22.
13. From the product of step 11: D-Xylulose 5-phosphate <=> D-Ribulose 5-phosphate. Reaction R01529 (rpe), as in step 4 of reaction sequence 22.
14. D-Ribulose 5-phosphate <=> D-Ribulose 1,5-bisphosphate. Reaction R01523. No gene is listed for this step.

## Reaction sequence 50 (genes listed for only part of it)
1. beta-D-Glucose 6-phosphate <=> D-Glucono-1,5-lactone 6-phosphate. Reaction R02736 (zwf), as in step 1 of reaction sequence 27. Alternatively: beta-D-Glucose 6-phosphate + NAD+ <=> D-Glucono-1,5-lactone 6-phosphate + NADH + H+ (R10907, EC 1.1.1.363). Catalysed by glucose-6-phosphate 1-dehydrogenase: zwf.
2. D-Glucono-1,5-lactone 6-phosphate <=> 6-Phospho-D-gluconate. Reaction R02035 (L1F33_06460), as in step 2 of reaction sequence 27.
3. 6-Phospho-D-gluconate <=> D-Ribulose 5-phosphate. Reaction R01528 or R10221. No gene is listed for this step.
4. D-Ribulose 5-phosphate <=> D-Xylulose 5-phosphate. Reaction R01529 (rpe), as in step 4 of reaction sequence 22.
5. From the product of step 3: D-Ribulose 5-phosphate <=> D-Ribose 5-phosphate. Reaction R01056 (rpiB), as in step 5 of reaction sequence 22.
6. D-Ribose 5-phosphate + D-Xylulose 5-phosphate <=> Sedoheptulose 7-phosphate + D-Glyceraldehyde 3-phosphate. Reaction R01641 (tkt), as in step 3 of reaction sequence 22.
7. Sedoheptulose 7-phosphate + D-Glyceraldehyde 3-phosphate <=> D-Erythrose 4-phosphate + D-Fructose 6-phosphate. Reaction R08575 (fsa), as in step 2 of reaction sequence 22.
8. D-Erythrose 4-phosphate + D-Xylulose 5-phosphate <=> D-Fructose 6-phosphate + D-Glyceraldehyde 3-phosphate. Reaction R01067 (tkt), as in step 1 of reaction sequence 22.
9. D-Fructose 6-phosphate <=> alpha-D-Glucose 6-phosphate. alpha-D-Glucose 6-phosphate <=> D-Fructose 6-phosphate (R13199, EC 5.3.1.9). Catalysed by glucose-6-phosphate isomerase: pgi (L1F33_07690).
10. alpha-D-Glucose 6-phosphate <=> beta-D-Glucose 6-phosphate (R02739, EC 5.3.1.9). Catalysed by glucose-6-phosphate isomerase: pgi.

## Reaction sequence 51 (genes listed for only part of it)
1. Acetyl-CoA <=> Malonyl-CoA. Reaction R00742 (accC, L1F33_13020, accD, accB), as in step 1 of reaction sequence 30.
2. Malonyl-CoA <=> 3-Oxopropanoate. Reaction R00740. No gene is listed for this step.
3. 3-Oxopropanoate <=> 3-Hydroxypropanoate. 3-Hydroxypropanoate + NADP+ <=> 3-Oxopropanoate + NADPH + H+ (R09289, EC 1.1.1.-). Catalysed by 3-hydroxypropanoate dehydrogenase: L1F33_07525.
4. 3-Hydroxypropanoate <=> 3-Hydroxypropionyl-CoA. Reaction R09286. No gene is listed for this step.
5. 3-Hydroxypropionyl-CoA <=> Propenoyl-CoA. 3-Hydroxypropionyl-CoA <=> Propenoyl-CoA + H2O (R03045, EC 4.2.1.17). Catalysed by enoyl-CoA hydratase: L1F33_13915.
6. Propenoyl-CoA <=> Propanoyl-CoA. Reaction R00919. No gene is listed for this step.
7. Propanoyl-CoA <=> (S)-Methylmalonyl-CoA. Reaction R01859 (L1F33_13060, L1F33_13095), as in step 1 of reaction sequence 37.
8. (S)-Methylmalonyl-CoA <=> (R)-Methylmalonyl-CoA. Reaction R02765 (mce), as in step 2 of reaction sequence 37.
9. (R)-Methylmalonyl-CoA <=> Succinyl-CoA. Reaction R00833 (scpA), as in step 3 of reaction sequence 37.
10. Succinyl-CoA <=> Succinate. Reaction R00406. No gene is listed for this step.
11. Succinate <=> Fumarate. Reaction R02164 (sdhA, L1F33_12150, sdhC, sdhD), as in step 8 of reaction sequence 2.
12. Fumarate <=> (S)-Malate. Reaction R01082 (L1F33_03340, fumC), as in step 9 of reaction sequence 2.
13. (S)-Malate <=> L-Malyl-CoA. Reaction R00406. No gene is listed for this step.
14. L-Malyl-CoA <=> Acetyl-CoA + Glyoxylate. Reaction R00473. No gene is listed for this step.
15. From the product of step 6: Propanoyl-CoA <=> L-erythro-3-Methylmalyl-CoA. Reaction R00934. No gene is listed for this step.
16. L-erythro-3-Methylmalyl-CoA <=> 2-Methylfumaryl-CoA. Reaction R05076. No gene is listed for this step.
17. 2-Methylfumaryl-CoA <=> 3-Methylfumaryl-CoA (R09283, EC 5.4.1.3). Catalysed by 2-methylfumaryl-CoA isomerase: L1F33_02170.
18. 3-Methylfumaryl-CoA <=> (3S)-Citramalyl-CoA. 3-Methylfumaryl-CoA + H2O <=> (3S)-Citramalyl-CoA (R09282, EC 4.2.1.153). Catalysed by 3-methylfumaryl-CoA hydratase: L1F33_01240.
19. (3S)-Citramalyl-CoA <=> Acetyl-CoA + Pyruvate. Reaction R00237. No gene is listed for this step.

## Reaction sequence 52 (genes listed for only part of it)
1. alpha-D-Glucose <=> alpha-D-Glucose 6-phosphate. ATP + alpha-D-Glucose <=> ADP + alpha-D-Glucose 6-phosphate (R01786, EC 2.7.1.2). Catalysed by glucokinase: glk (L1F33_06450).
2. alpha-D-Glucose 6-phosphate <=> D-Fructose 6-phosphate. Reaction R13199 (pgi), as in step 9 of reaction sequence 50.
3. D-Fructose 6-phosphate <=> D-Fructose 1,6-bisphosphate. Reaction R00756 or R05805. No gene is listed for this step.
4. D-Fructose 1,6-bisphosphate <=> Glycerone phosphate + D-Glyceraldehyde 3-phosphate. Reaction R01068 (L1F33_12445), as in step 7 of reaction sequence 9.
5. Glycerone phosphate <=> D-Glyceraldehyde 3-phosphate. Reaction R01015 (tpiA), as in step 6 of reaction sequence 9.
6. D-Glyceraldehyde 3-phosphate <=> 3-Phospho-D-glyceroyl phosphate. Reaction R01061 (gap), as in step 5 of reaction sequence 9.
7. 3-Phospho-D-glyceroyl phosphate <=> 3-Phospho-D-glycerate. Reaction R01512 (L1F33_12450), as in step 4 of reaction sequence 9.
8. 3-Phospho-D-glycerate <=> 2-Phospho-D-glycerate. Reaction R01518 (gpmA), as in step 3 of reaction sequence 9.
9. 2-Phospho-D-glycerate <=> Phosphoenolpyruvate. Reaction R00658 (eno), as in step 2 of reaction sequence 9.
10. Phosphoenolpyruvate <=> Pyruvate. ATP + Pyruvate <=> ADP + Phosphoenolpyruvate (R00200, EC 2.7.1.40). Catalysed by pyruvate kinase: pyk (L1F33_01710).

## Reaction sequence 53 (genes listed for only part of it)
1. GTP <=> 2,5-Diamino-6-(5-phospho-D-ribosylamino)pyrimidin-4(3H)-one. GTP + 4 H2O <=> Formate + 2,5-Diamino-6-(5-phospho-D-ribosylamino)pyrimidin-4(3H)-one + 2 Orthophosphate (R00425, EC 3.5.4.25). Catalysed by GTP cyclohydrolase II: ribA (L1F33_02135); 3,4-dihydroxy 2-butanone 4-phosphate synthase / GTP cyclohydrolase II: ribB (L1F33_11170).
2. 2,5-Diamino-6-(5-phospho-D-ribosylamino)pyrimidin-4(3H)-one <=> 5-Amino-6-(5'-phosphoribosylamino)uracil. 2,5-Diamino-6-(5-phospho-D-ribosylamino)pyrimidin-4(3H)-one + H2O <=> 5-Amino-6-(5'-phosphoribosylamino)uracil + Ammonia (R03459, EC 3.5.4.26). Catalysed by diaminohydroxyphosphoribosylaminopyrimidine deaminase / 5-amino-6-(5-phosphoribosylamino)uracil reductase: ribD (L1F33_00465).
3. 5-Amino-6-(5'-phosphoribosylamino)uracil <=> 5-Amino-6-(5'-phospho-D-ribitylamino)uracil. 5-Amino-6-(5'-phospho-D-ribitylamino)uracil + NADP+ <=> 5-Amino-6-(5'-phosphoribosylamino)uracil + NADPH + H+ (R03458, EC 1.1.1.193). Catalysed by diaminohydroxyphosphoribosylaminopyrimidine deaminase / 5-amino-6-(5-phosphoribosylamino)uracil reductase: ribD.
4. 5-Amino-6-(5'-phospho-D-ribitylamino)uracil <=> 5-Amino-6-(1-D-ribitylamino)uracil. Reaction R07280. No gene is listed for this step.
5. New starting compound: D-Ribulose 5-phosphate <=> L-3,4-Dihydroxybutan-2-one 4-phosphate. D-Ribulose 5-phosphate <=> L-3,4-Dihydroxybutan-2-one 4-phosphate + Formate (R07281, EC 4.1.99.12). Catalysed by 3,4-dihydroxy 2-butanone 4-phosphate synthase / GTP cyclohydrolase II: ribB.
6. 5-Amino-6-(1-D-ribitylamino)uracil + L-3,4-Dihydroxybutan-2-one 4-phosphate <=> 6,7-Dimethyl-8-(D-ribityl)lumazine. 5-Amino-6-(1-D-ribitylamino)uracil + L-3,4-Dihydroxybutan-2-one 4-phosphate <=> 6,7-Dimethyl-8-(D-ribityl)lumazine + 2 H2O + Orthophosphate (R04457, EC 2.5.1.78). Catalysed by 6,7-dimethyl-8-ribityllumazine synthase: ribH (L1F33_11165).
7. 6,7-Dimethyl-8-(D-ribityl)lumazine <=> Riboflavin. 2 6,7-Dimethyl-8-(D-ribityl)lumazine <=> Riboflavin + 5-Amino-6-(1-D-ribitylamino)uracil (R00066, EC 2.5.1.9). Catalysed by riboflavin synthase: L1F33_00470.
8. Riboflavin <=> FMN. ATP + Riboflavin <=> ADP + FMN (R00549, EC 2.7.1.26). Catalysed by riboflavin kinase / FMN adenylyltransferase: L1F33_03680.
9. FMN <=> FAD. ATP + FMN <=> Diphosphate + FAD (R00161, EC 2.7.7.2). Catalysed by riboflavin kinase / FMN adenylyltransferase: L1F33_03680.

## Reaction sequence 54 (genes listed for only part of it)
1. L-Aspartate <=> 4-Phospho-L-aspartate. Reaction R00480 (L1F33_01655), as in step 1 of reaction sequence 7.
2. 4-Phospho-L-aspartate <=> L-Aspartate 4-semialdehyde. Reaction R02291 (L1F33_10525), as in step 2 of reaction sequence 7.
3. L-Aspartate 4-semialdehyde <=> L-Homoserine. Reaction R01773 (L1F33_03855), as in step 3 of reaction sequence 14. Alternatively: Reaction R01775 (L1F33_03855), as in step 3 of reaction sequence 14.
4. L-Homoserine <=> O-Succinyl-L-homoserine. Succinyl-CoA + L-Homoserine <=> CoA + O-Succinyl-L-homoserine (R01777, EC 2.3.1.46). Catalysed by homoserine O-acetyltransferase/O-succinyltransferase: L1F33_01100.
5. O-Succinyl-L-homoserine <=> L-Cystathionine. Reaction R03260. No gene is listed for this step.
6. From the product of step 3: L-Homoserine <=> O-Phospho-L-homoserine. Reaction R01771 (thrB), as in step 4 of reaction sequence 14.
7. O-Phospho-L-homoserine <=> L-Cystathionine. Reaction R13363. No gene is listed for this step.
8. L-Cystathionine <=> L-Homocysteine. L-Cystathionine + H2O <=> L-Homocysteine + Ammonia + Pyruvate (R01286, EC 4.4.1.13). Catalysed by cysteine-S-conjugate beta-lyase: metC (L1F33_06040).
9. L-Homocysteine <=> L-Methionine. 5-Methyltetrahydrofolate + L-Homocysteine <=> Tetrahydrofolate + L-Methionine (R00946, EC 2.1.1.13). Catalysed by 5-methyltetrahydrofolate--homocysteine methyltransferase: metH (L1F33_13965), L1F33_13970.

## Reaction sequence 55 (genes listed for only part of it)
1. L-Glutamate <=> L-Glutamyl-tRNA(Glu). tRNA(Glu) + L-Glutamate + ATP <=> L-Glutamyl-tRNA(Glu) + Diphosphate + AMP (R05578, EC 6.1.1.17). Catalysed by glutamyl-tRNA synthetase: gltX (L1F33_01720), gltX (L1F33_11920).
2. L-Glutamyl-tRNA(Glu) <=> (S)-4-Amino-5-oxopentanoate. Reaction R04109. No gene is listed for this step.
3. (S)-4-Amino-5-oxopentanoate <=> 5-Aminolevulinate. Reaction R02272. No gene is listed for this step.
4. 5-Aminolevulinate <=> Porphobilinogen. 2 5-Aminolevulinate <=> Porphobilinogen + 2 H2O (R00036, EC 4.2.1.24). Catalysed by porphobilinogen synthase: hemB (L1F33_03120).
5. Porphobilinogen <=> Hydroxymethylbilane. 4 Porphobilinogen + H2O <=> Hydroxymethylbilane + 4 Ammonia (R00084, EC 2.5.1.61). Catalysed by hydroxymethylbilane synthase: hemC (L1F33_06905).
6. Hydroxymethylbilane <=> Uroporphyrinogen III. Hydroxymethylbilane <=> Uroporphyrinogen III + H2O (R03165, EC 4.2.1.75). Catalysed by uroporphyrinogen-III synthase: L1F33_06910.
7. Uroporphyrinogen III <=> Coproporphyrinogen III. Uroporphyrinogen III <=> Coproporphyrinogen III + 4 CO2 (R03197, EC 4.1.1.37). Catalysed by uroporphyrinogen decarboxylase: hemE (L1F33_03245).
8. Coproporphyrinogen III <=> Protoporphyrinogen IX. Coproporphyrinogen III + Oxygen <=> Protoporphyrinogen IX + 2 CO2 + 2 H2O (R03220, EC 1.3.3.3). Catalysed by coproporphyrinogen III oxidase: hemF (L1F33_06725).
9. Protoporphyrinogen IX <=> Protoporphyrin. Protoporphyrinogen IX + 3 Acceptor <=> Protoporphyrin + 3 Reduced acceptor (R12605, EC 1.3.99.-). Catalysed by protoporphyrinogen IX oxidase: L1F33_00810, L1F33_03240.
10. Protoporphyrin <=> Heme. Protoporphyrin + Fe2+ <=> Heme + 2 H+ (R00310, EC 4.98.1.1). Catalysed by protoporphyrin/coproporphyrin ferrochelatase: hemH (L1F33_01180).

## Reaction sequence 56 (genes listed for only part of it)
1. D-Glyceraldehyde 3-phosphate + Pyruvate <=> 1-Deoxy-D-xylulose 5-phosphate. Pyruvate + D-Glyceraldehyde 3-phosphate <=> 1-Deoxy-D-xylulose 5-phosphate + CO2 (R05636, EC 2.2.1.7). Catalysed by 1-deoxy-D-xylulose-5-phosphate synthase: dxs (L1F33_02495).
2. 1-Deoxy-D-xylulose 5-phosphate <=> 2-C-Methyl-D-erythritol 4-phosphate. 2-C-Methyl-D-erythritol 4-phosphate + NADP+ <=> 1-Deoxy-D-xylulose 5-phosphate + NADPH + H+ (R05688, EC 1.1.1.267). Catalysed by 1-deoxy-D-xylulose-5-phosphate reductoisomerase: dxr (L1F33_09850).
3. 2-C-Methyl-D-erythritol 4-phosphate <=> 4-(Cytidine 5'-diphospho)-2-C-methyl-D-erythritol. 2-C-Methyl-D-erythritol 4-phosphate + CTP <=> 4-(Cytidine 5'-diphospho)-2-C-methyl-D-erythritol + Diphosphate (R05633, EC 2.7.7.60). Catalysed by 2-C-methyl-D-erythritol 4-phosphate cytidylyltransferase / 2-C-methyl-D-erythritol 2,4-cyclodiphosphate synthase: L1F33_11675.
4. 4-(Cytidine 5'-diphospho)-2-C-methyl-D-erythritol <=> 2-Phospho-4-(cytidine 5'-diphospho)-2-C-methyl-D-erythritol. 4-(Cytidine 5'-diphospho)-2-C-methyl-D-erythritol + ATP <=> 2-Phospho-4-(cytidine 5'-diphospho)-2-C-methyl-D-erythritol + ADP (R05634, EC 2.7.1.148). Catalysed by 4-diphosphocytidyl-2-C-methyl-D-erythritol kinase: L1F33_12275.
5. 2-Phospho-4-(cytidine 5'-diphospho)-2-C-methyl-D-erythritol <=> 2-C-Methyl-D-erythritol 2,4-cyclodiphosphate. 2-Phospho-4-(cytidine 5'-diphospho)-2-C-methyl-D-erythritol <=> 2-C-Methyl-D-erythritol 2,4-cyclodiphosphate + CMP (R05637, EC 4.6.1.12). Catalysed by 2-C-methyl-D-erythritol 4-phosphate cytidylyltransferase / 2-C-methyl-D-erythritol 2,4-cyclodiphosphate synthase: L1F33_11675.
6. 2-C-Methyl-D-erythritol 2,4-cyclodiphosphate <=> 1-Hydroxy-2-methyl-2-butenyl 4-diphosphate. 2-C-Methyl-D-erythritol 2,4-cyclodiphosphate + 2 Reduced ferredoxin <=> 1-Hydroxy-2-methyl-2-butenyl 4-diphosphate + H2O + 2 Oxidized ferredoxin (R08689, EC 1.17.7.1). Catalysed by (E)-4-hydroxy-3-methylbut-2-enyl-diphosphate synthase: ispG (L1F33_14185). Alternatively: 1-Hydroxy-2-methyl-2-butenyl 4-diphosphate + H2O + Oxidized flavodoxin <=> 2-C-Methyl-D-erythritol 2,4-cyclodiphosphate + Reduced flavodoxin (R10859, EC 1.17.7.3). Catalysed by (E)-4-hydroxy-3-methylbut-2-enyl-diphosphate synthase: ispG.
7. 1-Hydroxy-2-methyl-2-butenyl 4-diphosphate <=> Isopentenyl diphosphate. 1-Hydroxy-2-methyl-2-butenyl 4-diphosphate + 2 Reduced ferredoxin + 2 H+ <=> Isopentenyl diphosphate + 2 Oxidized ferredoxin + H2O (R05884, EC 1.17.7.4). Catalysed by 4-hydroxy-3-methylbut-2-en-1-yl diphosphate reductase: ispH (L1F33_05715).
8. Isopentenyl diphosphate <=> Dimethylallyl diphosphate. Reaction R01123. No gene is listed for this step.

## Reaction sequence 57 (genes listed for only part of it)
1. Malonyl-[acyl-carrier protein] <=> Malonyl-[acp] methyl ester. Reaction R09543. No gene is listed for this step.
2. Malonyl-[acp] methyl ester <=> 3-Ketoglutaryl-[acp] methyl ester. Malonyl-[acp] methyl ester + Malonyl-[acyl-carrier protein] <=> 3-Ketoglutaryl-[acp] methyl ester + CO2 + Acyl-carrier protein (R10115, EC 2.3.1.179). Catalysed by 3-oxoacyl-[acyl-carrier-protein] synthase II: fabF.
3. 3-Ketoglutaryl-[acp] methyl ester <=> 3-Hydroxyglutaryl-[acp] methyl ester. 3-Ketoglutaryl-[acp] methyl ester + NADPH + H+ <=> 3-Hydroxyglutaryl-[acp] methyl ester + NADP+ (R10116, EC 1.1.1.100). Catalysed by 3-oxoacyl-[acyl-carrier protein] reductase: fabG, L1F33_10695.
4. 3-Hydroxyglutaryl-[acp] methyl ester <=> Enoylglutaryl-[acp] methyl ester. 3-Hydroxyglutaryl-[acp] methyl ester <=> Enoylglutaryl-[acp] methyl ester + H2O (R10117, EC 4.2.1.59). Catalysed by 3-hydroxyacyl-[acyl-carrier-protein] dehydratase: fabZ.
5. Enoylglutaryl-[acp] methyl ester <=> Glutaryl-[acp] methyl ester. Enoylglutaryl-[acp] methyl ester + NADPH + H+ <=> Glutaryl-[acp] methyl ester + NADP+ (R10118, EC 1.3.1.10). Catalysed by enoyl-[acyl-carrier protein] reductase I: fabI.
6. Glutaryl-[acp] methyl ester <=> 3-Ketopimeloyl-[acp] methyl ester. Glutaryl-[acp] methyl ester + Malonyl-[acyl-carrier protein] <=> 3-Ketopimeloyl-[acp] methyl ester + CO2 + Acyl-carrier protein (R10119, EC 2.3.1.179). Catalysed by 3-oxoacyl-[acyl-carrier-protein] synthase II: fabF.
7. 3-Ketopimeloyl-[acp] methyl ester <=> 3-Hydroxypimeloyl-[acp] methyl ester. 3-Ketopimeloyl-[acp] methyl ester + NADPH + H+ <=> 3-Hydroxypimeloyl-[acp] methyl ester + NADP+ (R10120, EC 1.1.1.100). Catalysed by 3-oxoacyl-[acyl-carrier protein] reductase: fabG, L1F33_10695.
8. 3-Hydroxypimeloyl-[acp] methyl ester <=> Enoylpimeloyl-[acp] methyl ester. 3-Hydroxypimeloyl-[acp] methyl ester <=> Enoylpimeloyl-[acp] methyl ester + H2O (R10121, EC 4.2.1.59). Catalysed by 3-hydroxyacyl-[acyl-carrier-protein] dehydratase: fabZ.
9. Enoylpimeloyl-[acp] methyl ester <=> Pimeloyl-[acyl-carrier protein] methyl ester. Enoylpimeloyl-[acp] methyl ester + NADPH + H+ <=> Pimeloyl-[acyl-carrier protein] methyl ester + NADP+ (R10122, EC 1.3.1.10). Catalysed by enoyl-[acyl-carrier protein] reductase I: fabI.
10. Pimeloyl-[acyl-carrier protein] methyl ester <=> Pimeloyl-[acyl-carrier protein]. Reaction R09725. No gene is listed for this step.

## Reaction sequence 58 (genes listed for only part of it)
1. L-Leucine <=> 4-Methyl-2-oxopentanoate. L-Leucine + 2-Oxoglutarate <=> 4-Methyl-2-oxopentanoate + L-Glutamate (R01090, EC 2.6.1.42). Catalysed by branched-chain amino acid aminotransferase: L1F33_13110.
2. 4-Methyl-2-oxopentanoate + Enzyme N6-(lipoyl)lysine => [Dihydrolipoyllysine-residue (2-methylpropanoyl)transferase] S-(3-methylbutanoyl)dihydrolipoyllysine. 4-Methyl-2-oxopentanoate + Thiamin diphosphate <=> 3-Methyl-1-hydroxybutyl-ThPP + CO2 (R07601, EC 1.2.4.4). Catalysed by 2-oxoisovalerate dehydrogenase E1 component subunit alpha: L1F33_12515; 2-oxoisovalerate dehydrogenase E1 component subunit beta: L1F33_12510. Then: 3-Methyl-1-hydroxybutyl-ThPP + Enzyme N6-(lipoyl)lysine <=> [Dihydrolipoyllysine-residue (2-methylpropanoyl)transferase] S-(3-methylbutanoyl)dihydrolipoyllysine + Thiamin diphosphate (R07602, EC 1.2.4.4). Catalysed by 2-oxoisovalerate dehydrogenase E1 component subunit alpha: L1F33_12515; 2-oxoisovalerate dehydrogenase E1 component subunit beta: L1F33_12510.
3. [Dihydrolipoyllysine-residue (2-methylpropanoyl)transferase] S-(3-methylbutanoyl)dihydrolipoyllysine <=> 3-Methylbutanoyl-CoA + Enzyme N6-(dihydrolipoyl)lysine. 3-Methylbutanoyl-CoA + Enzyme N6-(dihydrolipoyl)lysine <=> CoA + [Dihydrolipoyllysine-residue (2-methylpropanoyl)transferase] S-(3-methylbutanoyl)dihydrolipoyllysine (R04097, EC 2.3.1.168). Catalysed by 2-oxoisovalerate dehydrogenase E2 component (dihydrolipoyl transacylase): L1F33_12505.
4. Enzyme N6-(dihydrolipoyl)lysine <=> Enzyme N6-(lipoyl)lysine. Reaction R07618 (lpdA), as in step 6 of reaction sequence 2.
5. From the product of step 3: 3-Methylbutanoyl-CoA <=> 3-Methylcrotonyl-CoA. 3-Methylbutanoyl-CoA + FAD <=> 3-Methylcrotonyl-CoA + FADH2 (R04095, EC 1.3.8.4, 1.3.8.7). Catalysed by acyl-CoA dehydrogenase: L1F33_06585, L1F33_06845; isovaleryl-CoA dehydrogenase: L1F33_01950.
6. 3-Methylcrotonyl-CoA <=> 3-Methylglutaconyl-CoA. ATP + 3-Methylcrotonyl-CoA + HCO3- <=> ADP + Orthophosphate + 3-Methylglutaconyl-CoA (R04138, EC 6.4.1.4). Catalysed by 3-methylcrotonyl-CoA carboxylase alpha subunit: L1F33_05205; 3-methylcrotonyl-CoA carboxylase beta subunit: L1F33_01940.
7. 3-Methylglutaconyl-CoA <=> (S)-3-Hydroxy-3-methylglutaryl-CoA. Reaction R02085. No gene is listed for this step.
8. (S)-3-Hydroxy-3-methylglutaryl-CoA <=> Acetoacetate. Reaction R01360. No gene is listed for this step.

## Reaction sequence 59 (genes listed for only part of it)
1. Acetyl-CoA <=> Acetoacetyl-CoA. Reaction R00238 (L1F33_00230, L1F33_00260, L1F33_02215, L1F33_05640, L1F33_06835, L1F33_12080, L1F33_13195), as in step 28 of reaction sequence 48.
2. Acetoacetyl-CoA <=> (R)-3-Hydroxybutanoyl-CoA. (R)-3-Hydroxybutanoyl-CoA + NADP+ <=> Acetoacetyl-CoA + NADPH + H+ (R01977, EC 1.1.1.36). Catalysed by acetoacetyl-CoA reductase: phbB (L1F33_02305).
3. (R)-3-Hydroxybutanoyl-CoA <=> Crotonoyl-CoA. Reaction R03027. No gene is listed for this step.
4. Crotonoyl-CoA <=> (2S)-Ethylmalonyl-CoA. Reaction R09291. No gene is listed for this step.
5. (2S)-Ethylmalonyl-CoA <=> (2R)-Ethylmalonyl-CoA (R09979, EC 5.1.99.1). Catalysed by methylmalonyl-CoA/ethylmalonyl-CoA epimerase: mce.
6. (2R)-Ethylmalonyl-CoA <=> (2S)-Methylsuccinyl-CoA. Reaction R09292. No gene is listed for this step.
7. (2S)-Methylsuccinyl-CoA <=> 2-Methylfumaryl-CoA. (2S)-Methylsuccinyl-CoA + Electron-transferring flavoprotein <=> 2-Methylfumaryl-CoA + Reduced electron-transferring flavoprotein (R09293, EC 1.3.8.12). Catalysed by (2S)-methylsuccinyl-CoA dehydrogenase: L1F33_00225.
8. 2-Methylfumaryl-CoA <=> L-erythro-3-Methylmalyl-CoA. Reaction R05076. No gene is listed for this step.
9. L-erythro-3-Methylmalyl-CoA <=> Propanoyl-CoA + Glyoxylate. Reaction R00934. No gene is listed for this step.
10. Glyoxylate <=> L-Malyl-CoA. Reaction R00473. No gene is listed for this step.
11. L-Malyl-CoA <=> (S)-Malate. Reaction R10612. No gene is listed for this step.
12. From the product of step 9: Propanoyl-CoA <=> (S)-Methylmalonyl-CoA. Reaction R01859 (L1F33_13060, L1F33_13095), as in step 1 of reaction sequence 37.
13. (S)-Methylmalonyl-CoA <=> (R)-Methylmalonyl-CoA. Reaction R02765 (mce), as in step 2 of reaction sequence 37.
14. (R)-Methylmalonyl-CoA <=> Succinyl-CoA. Reaction R00833 (scpA), as in step 3 of reaction sequence 37.

## Reaction sequence 60 (genes listed for only part of it)
1. GTP <=> Formamidopyrimidine nucleoside triphosphate. Reaction R00428 (folE), as in step 1 of reaction sequence 3.
2. Formamidopyrimidine nucleoside triphosphate <=> 2,5-Diaminopyrimidine nucleoside triphosphate. Reaction R05046 (folE), as in step 2 of reaction sequence 3.
3. 2,5-Diaminopyrimidine nucleoside triphosphate <=> 2,5-Diamino-6-(5'-triphosphoryl-3',4'-trihydroxy-2'-oxopentyl)-amino-4-oxopyrimidine. Reaction R05048 (folE), as in step 3 of reaction sequence 3.
4. 2,5-Diamino-6-(5'-triphosphoryl-3',4'-trihydroxy-2'-oxopentyl)-amino-4-oxopyrimidine <=> 7,8-Dihydroneopterin 3'-triphosphate. Reaction R04639 (folE), as in step 4 of reaction sequence 3.
5. 7,8-Dihydroneopterin 3'-triphosphate <=> 6-Carboxy-5,6,7,8-tetrahydropterin. Reaction R09959. No gene is listed for this step.
6. 6-Carboxy-5,6,7,8-tetrahydropterin <=> 7-Carboxy-7-carbaguanine. 6-Carboxy-5,6,7,8-tetrahydropterin <=> 7-Carboxy-7-carbaguanine + Ammonia (R10002, EC 4.3.99.3). Catalysed by 7-carboxy-7-deazaguanine synthase: L1F33_05495.
7. 7-Carboxy-7-carbaguanine <=> 7-Cyano-7-carbaguanine. 2 ATP + Ammonia + 7-Carboxy-7-carbaguanine <=> 2 AMP + 2 Diphosphate + 7-Cyano-7-carbaguanine (R09978, EC 6.3.4.20). Catalysed by 7-cyano-7-deazaguanine synthase: queC (L1F33_04005).
8. 7-Cyano-7-carbaguanine <=> 7-Aminomethyl-7-carbaguanine. 7-Aminomethyl-7-carbaguanine + 2 NADP+ <=> 7-Cyano-7-carbaguanine + 2 NADPH + 2 H+ (R07605, EC 1.7.1.13). Catalysed by 7-cyano-7-deazaguanine reductase: queF (L1F33_06055).

## Reaction sequence 61
1. L-Glutamine <=> Carbamoyl phosphate. 2 ATP + L-Glutamine + HCO3- + H2O <=> 2 ADP + Orthophosphate + L-Glutamate + Carbamoyl phosphate (R00575, EC 6.3.5.5). Catalysed by carbamoyl-phosphate synthase large subunit: carB (L1F33_11120); carbamoyl-phosphate synthase small subunit: carA (L1F33_11110).
2. Carbamoyl phosphate <=> N-Carbamoyl-L-aspartate. Carbamoyl phosphate + L-Aspartate <=> Orthophosphate + N-Carbamoyl-L-aspartate (R01397, EC 2.1.3.2). Catalysed by aspartate carbamoyltransferase catalytic subunit: L1F33_13865.
3. N-Carbamoyl-L-aspartate <=> (S)-Dihydroorotate. (S)-Dihydroorotate + H2O <=> N-Carbamoyl-L-aspartate (R01993, EC 3.5.2.3). Catalysed by dihydroorotase: pyrC (L1F33_09460), L1F33_13860.
4. (S)-Dihydroorotate <=> Orotate. (S)-Dihydroorotate + Quinone <=> Orotate + Hydroquinone (R01868, EC 1.3.5.2). Catalysed by dihydroorotate dehydrogenase: L1F33_02810.
5. Orotate + 5-Phospho-alpha-D-ribose 1-diphosphate <=> Orotidine 5'-phosphate. Orotidine 5'-phosphate + Diphosphate <=> Orotate + 5-Phospho-alpha-D-ribose 1-diphosphate (R01870, EC 2.4.2.10). Catalysed by orotate phosphoribosyltransferase: pyrE (L1F33_09330).
6. Orotidine 5'-phosphate <=> UMP. Orotidine 5'-phosphate <=> UMP + CO2 (R00965, EC 4.1.1.23). Catalysed by orotidine-5'-phosphate decarboxylase: pyrF (L1F33_10385).

## Reaction sequence 62 (genes listed for only part of it)
1. Chorismate <=> 4-Hydroxybenzoate. Reaction R01302. No gene is listed for this step.
2. 4-Hydroxybenzoate + all-trans-Polyprenyl diphosphate <=> 4-Hydroxy-3-polyprenylbenzoate. all-trans-Polyprenyl diphosphate + 4-Hydroxybenzoate <=> 4-Hydroxy-3-polyprenylbenzoate + Diphosphate (R05000, EC 2.5.1.39). Catalysed by 4-hydroxybenzoate polyprenyltransferase: ubiA (L1F33_09525).
3. 4-Hydroxy-3-polyprenylbenzoate <=> 2-Polyprenylphenol. Reaction R04985. No gene is listed for this step.
4. 2-Polyprenylphenol <=> 2-Polyprenyl-6-hydroxyphenol. Reaction R08768. No gene is listed for this step.

Name of this pathway: Metabolic pathways - Qipengyuania spongiae
KEGG pathway qsp01100
